Oxidative Phosphorylation in Escherichia coli str. K-12 substr. MG1655
Subsystem of results_no_weight_file (opencobra/cobratoolbox), a genome-scale metabolic model of Escherichia coli str. K-12 substr. MG1655. It holds 39 reactions and 83 genes.

1. ATP synthase (four protons for one ATP) (periplasm) (ATPS4rpp), EC 3.6.3.14
   ADP [cytosol] + 4 H+ [periplasm] + Phosphate [cytosol] <=> ATP [cytosol] + H2O [cytosol] + 3 H+ [cytosol]
   Genes: (atpI [b3739]) and (atpE [b3737] and atpF [b3736] and atpB [b3738]) and (atpH [b3735] and atpA [b3734] and atpG [b3733] and atpD [b3732] and atpC [b3731]) or (atpE [b3737] and atpF [b3736] and atpB [b3738]) and (atpH [b3735] and atpA [b3734] and atpG [b3733] and atpD [b3732] and atpC [b3731])

2. cytochrome oxidase bd (ubiquinol-8: 2 protons) (periplasm) (CYTBDpp)
   2 H+ [cytosol] + 0.5 O2 [cytosol] + Ubiquinol-8 [cytosol] => H2O [cytosol] + 2 H+ [periplasm] + Ubiquinone-8 [cytosol]
   Genes: (appB [b0979] and appC [b0978]) or (cydA [b0733] and cydB [b0734])

3. cytochrome oxidase bo3 (ubiquinol-8: 4 protons) (periplasm) (CYTBO3_4pp)
   4 H+ [cytosol] + 0.5 O2 [cytosol] + Ubiquinol-8 [cytosol] => H2O [cytosol] + 4 H+ [periplasm] + Ubiquinone-8 [cytosol]
   Genes: cyoA [b0432] and cyoB [b0431] and cyoD [b0429] and cyoC [b0430]

4. formate dehydrogenase (quinone-8) (periplasm) (FDH4pp)
   Formate [periplasm] + 2 H+ [cytosol] + Ubiquinone-8 [cytosol] => CO2 [cytosol] + H+ [periplasm] + Ubiquinol-8 [cytosol]
   Genes: (fdoG [b3894] and fdoI [b3892] and fdoH [b3893]) or (fdnI [b1476] and fdnG [b1474] and fdnH [b1475])

5. glycerol-3-phosphate dehydrogenase (ubiquinone-8) (G3PD5)
   Glycerol 3-phosphate + Ubiquinone-8 => Dihydroxyacetone phosphate + Ubiquinol-8  (cytosol)
   Genes: (glpB [b2242] and glpA [b2241] and glpC [b2243]) or (glpD [b3426])

6. Glucose dehydrogenase (ubiquinone-8 as acceptor) (periplasm) (GLCDpp)
   D-Glucose [periplasm] + H2O [periplasm] + Ubiquinone-8 [cytosol] => D-Gluconate [periplasm] + H+ [periplasm] + Ubiquinol-8 [cytosol]
   Genes: (yliI [b0837]) or (gcd [b0124])

7. hydrogenase (ubiquinone-8: 2 protons) (periplasm) (HYD1pp)
   H2 [cytosol] + 2 H+ [cytosol] + Ubiquinone-8 [cytosol] => 2 H+ [periplasm] + Ubiquinol-8 [cytosol]
   Genes: (hyaC [b0974] and hyaA [b0972] and hyaB [b0973]) or (hycE [b2721] and hycC [b2723] and hycB [b2724] and hycD [b2722] and hycF [b2720] and hycG [b2719]) or (hybC [b2994] and hybO [b2997])

8. D-lactate dehydrogenase (LDH_D2)
   D-Lactate + Ubiquinone-8 => Pyruvate + Ubiquinol-8  (cytosol)
   Genes: dld [b2133]

9. pyruvate oxidase (POX)
   H2O + Pyruvate + Ubiquinone-8 => Acetate + CO2 + Ubiquinol-8  (cytosol)
   Genes: poxB [b0871]

10. L-Lactate dehydrogenase (ubiquinone) (L_LACD2), EC 1.1.2.3
   L-Lactate + Ubiquinone-8 => Pyruvate + Ubiquinol-8  (cytosol)
   Genes: lldD [b3605]

11. NADH dehydrogenase (ubiquinone-8 & 3 protons) (periplasm) (NADH16pp), EC 1.6.5.3
   4 H+ [cytosol] + NADH [cytosol] + Ubiquinone-8 [cytosol] => 3 H+ [periplasm] + NAD+ [cytosol] + Ubiquinol-8 [cytosol]
   Genes: nuoF [b2284] and nuoE [b2285] and nuoI [b2281] and nuoB [b2287] and nuoN [b2276] and nuoG [b2283] and nuoA [b2288] and nuoH [b2282] and nuoC [b2286] and nuoM [b2277] and nuoL [b2278] and nuoJ [b2280] and nuoK [b2279]

12. NADH dehydrogenase (ubiquinone-8 ) (NADH5)
   H+ + NADH + Ubiquinone-8 => NAD+ + Ubiquinol-8  (cytosol)
   Genes: ndh [b1109]

13. NADPH Quinone Reductase (Ubiquinone-8) (NADPHQR2)
   H+ + NADPH + Ubiquinone-8 => NADP+ + Ubiquinol-8  (cytosol)
   Genes: mdaB [b3028]

14. NAD transhydrogenase (NADTRHD), EC 1.6.1.1, 1.6.1.2, 1.6.1.3
   NAD+ + NADPH => NADH + NADP+  (cytosol)
   Genes: (sthA [b3962]) or (pntB [b1602] and pntA [b1603])

15. Nitrate reductase (Ubiquinol-8) (periplasm) (NO3R1pp)
   2 H+ [cytosol] + Nitrate [cytosol] + Ubiquinol-8 [cytosol] => H2O [cytosol] + 2 H+ [periplasm] + Nitrite [cytosol] + Ubiquinone-8 [cytosol]
   Genes: (narH [b1225] and narJ [b1226] and narG [b1224] and narI [b1227]) or (narV [b1465] and narW [b1466] and narZ [b1468] and narY [b1467])

16. nitrite Reductase (NADH) (NTRIR2x), EC 1.7.1.15, 1.7.1.4
   5 H+ + 3 NADH + Nitrite => 2 H2O + 3 NAD+ + Ammonium  (cytosol)
   Genes: nirB [b3365] and nirD [b3366]

17. polyphosphate kinase (PPK2r)
   ATP + Diphosphate <=> ADP + Inorganic triphosphate  (cytosol)
   Genes: ppk [b2501]

18. polyphosphate kinase (PPKr)
   ATP + Phosphate <=> ADP + Diphosphate  (cytosol)
   Genes: ppk [b2501]

19. succinate dehydrogenase (irreversible) (SUCDi)
   Ubiquinone-8 + Succinate => Fumarate + Ubiquinol-8  (cytosol)
   Genes: sdhD [b0722] and sdhC [b0721] and sdhA [b0723] and sdhB [b0724]

20. NAD(P) transhydrogenase (periplasm) (THD2pp), EC 1.6.1.1
   2 H+ [periplasm] + NADH [cytosol] + NADP+ [cytosol] => 2 H+ [cytosol] + NAD+ [cytosol] + NADPH [cytosol]
   Genes: pntB [b1602] and pntA [b1603]

21. thioredoxin reductase (NADPH) (TRDR), EC 1.6.4.5, 1.8.1.9
   H+ + NADPH + Oxidized thioredoxin => NADP+ + Reduced thioredoxin  (cytosol)
   Genes: (trxA [b3781]) and (trxB [b0888]) or (trxB [b0888]) and (trxC [b2582])

22. cytochrome oxidase bd (menaquinol-8: 2 protons) (periplasm) (CYTBD2pp)
   2 H+ [cytosol] + Menaquinol 8 [cytosol] + 0.5 O2 [cytosol] => H2O [cytosol] + 2 H+ [periplasm] + Menaquinone 8 [cytosol]
   Genes: appB [b0979] and appC [b0978]

23. Formate Dehydrogenase (menaquinone-8) (periplasm) (FDH5pp)
   Formate [periplasm] + 2 H+ [cytosol] + Menaquinone 8 [cytosol] => CO2 [cytosol] + H+ [periplasm] + Menaquinol 8 [cytosol]
   Genes: (fdnI [b1476] and fdnG [b1474] and fdnH [b1475]) or (fdoG [b3894] and fdoI [b3892] and fdoH [b3893])

24. Dimethyl sulfoxide reductase (Menaquinol 8) (periplasm) (DMSOR1pp)
   Dimethyl sulfoxide [periplasm] + Menaquinol 8 [cytosol] => Dimethyl sulfide [periplasm] + H2O [periplasm] + Menaquinone 8 [cytosol]
   Genes: torY [b1873] and torZ [b1872]

25. glycerol-3-phosphate dehydrogenase (menaquinone-8) (G3PD6)
   Glycerol 3-phosphate + Menaquinone 8 => Dihydroxyacetone phosphate + Menaquinol 8  (cytosol)
   Genes: glpB [b2242] and glpA [b2241] and glpC [b2243]

26. Nitrate reductase (Menaquinol-8) (periplasm) (NO3R2pp)
   2 H+ [cytosol] + Menaquinol 8 [cytosol] + Nitrate [cytosol] => H2O [cytosol] + 2 H+ [periplasm] + Menaquinone 8 [cytosol] + Nitrite [cytosol]
   Genes: (narH [b1225] and narJ [b1226] and narG [b1224] and narI [b1227]) or (narV [b1465] and narW [b1466] and narZ [b1468] and narY [b1467])

27. Hydrogenase (menaquinone8: 2 protons) (periplasm) (HYD2pp)
   H2 [cytosol] + 2 H+ [cytosol] + Menaquinone 8 [cytosol] => 2 H+ [periplasm] + Menaquinol 8 [cytosol]
   Genes: (hyaC [b0974] and hyaA [b0972] and hyaB [b0973]) or (hybC [b2994] and hybO [b2997])

28. Trimethylamine N-oxide reductase (menaquinol 8) (periplasm) (TMAOR1pp)
   H+ [periplasm] + Menaquinol 8 [cytosol] + Trimethylamine N-oxide [periplasm] => H2O [periplasm] + Menaquinone 8 [cytosol] + trimethylamine [periplasm]
   Genes: (torA [b0997] and torC [b0996]) or (torY [b1873] and torZ [b1872])

29. L-Lactate dehydrogenase (menaquinone) (L_LACD3), EC 1.1.2.3
   L-Lactate + Menaquinone 8 => Menaquinol 8 + Pyruvate  (cytosol)
   Genes: lldD [b3605]

30. NADH dehydrogenase (menaquinone-8 & 0 protons) (NADH10)
   H+ + Menaquinone 8 + NADH => Menaquinol 8 + NAD+  (cytosol)
   Genes: ndh [b1109]

31. NADH dehydrogenase (menaquinone-8 & 3 protons) (periplasm) (NADH17pp), EC 1.6.5.3
   4 H+ [cytosol] + Menaquinone 8 [cytosol] + NADH [cytosol] => 3 H+ [periplasm] + Menaquinol 8 [cytosol] + NAD+ [cytosol]
   Genes: nuoF [b2284] and nuoE [b2285] and nuoI [b2281] and nuoB [b2287] and nuoN [b2276] and nuoG [b2283] and nuoA [b2288] and nuoH [b2282] and nuoC [b2286] and nuoM [b2277] and nuoL [b2278] and nuoJ [b2280] and nuoK [b2279]

32. NADPH Quinone Reductase (Menaquinone-8) (NADPHQR3)
   H+ + Menaquinone 8 + NADPH => Menaquinol 8 + NADP+  (cytosol)
   Genes: mdaB [b3028]

33. Dimethyl sulfoxide reductase (Demethylmenaquinol 8) (periplasm) (DMSOR2pp)
   2-Demethylmenaquinol 8 [cytosol] + Dimethyl sulfoxide [periplasm] => 2-Demethylmenaquinone 8 [cytosol] + Dimethyl sulfide [periplasm] + H2O [periplasm]
   Genes: torY [b1873] and torZ [b1872]

34. glycerol-3-phosphate dehydrogenase (demethylmenaquinone-8) (G3PD7), EC 1.1.99.5
   2-Demethylmenaquinone 8 + Glycerol 3-phosphate => 2-Demethylmenaquinol 8 + Dihydroxyacetone phosphate  (cytosol)
   Genes: glpB [b2242] and glpA [b2241] and glpC [b2243]

35. Trimethylamine N-oxide reductase (demethylmenaquinol 8) (periplasm) (TMAOR2pp)
   2-Demethylmenaquinol 8 [cytosol] + H+ [periplasm] + Trimethylamine N-oxide [periplasm] => 2-Demethylmenaquinone 8 [cytosol] + H2O [periplasm] + trimethylamine [periplasm]
   Genes: (torA [b0997] and torC [b0996]) or (torY [b1873] and torZ [b1872])

36. Hydrogenase (Demethylmenaquinone-8: 2 protons) (periplasm) (HYD3pp), EC 1.18.99.1
   2-Demethylmenaquinone 8 [cytosol] + H2 [cytosol] + 2 H+ [cytosol] => 2-Demethylmenaquinol 8 [cytosol] + 2 H+ [periplasm]
   Genes: (hyaC [b0974] and hyaA [b0972] and hyaB [b0973]) or (hybC [b2994] and hybO [b2997])

37. NADH dehydrogenase (demethylmenaquinone-8 & 3 protons) (periplasm) (NADH18pp), EC 1.6.5.3
   2-Demethylmenaquinone 8 [cytosol] + 4 H+ [cytosol] + NADH [cytosol] => 2-Demethylmenaquinol 8 [cytosol] + 3 H+ [periplasm] + NAD+ [cytosol]
   Genes: nuoF [b2284] and nuoE [b2285] and nuoI [b2281] and nuoB [b2287] and nuoN [b2276] and nuoG [b2283] and nuoA [b2288] and nuoH [b2282] and nuoC [b2286] and nuoM [b2277] and nuoL [b2278] and nuoJ [b2280] and nuoK [b2279]

38. NADH dehydrogenase (demethylmenaquinone-8 & 0 protons) (NADH9)
   2-Demethylmenaquinone 8 + H+ + NADH => 2-Demethylmenaquinol 8 + NAD+  (cytosol)
   Genes: ndh [b1109]

39. NADPH Quinone Reductase (2-Demethylmenaquinone-8) (NADPHQR4)
   2-Demethylmenaquinone 8 + H+ + NADPH => 2-Demethylmenaquinol 8 + NADP+  (cytosol)
   Genes: mdaB [b3028]